AGORA2 Escherichia coli LCT EC106: Vitamin B12 metabolism
Organism: Escherichia coli LCT EC106
20 reactions and 13 genes.

1. adenosylcobinamide-phosphate synthase, EC 6.3.1.10
   adenosyl-cobyric acid + 1-Aminopropan-2-ol + ATP => Adenosyl cobinamide + ADP + proton + hydrogenphosphate  (cytosol)
   Genes: 1163386.3.4745.peg
   MetaNetX MNXR81553

2. Adenosyl cobinamide kinase, EC 2.7.1.156
   Adenosyl cobinamide + ATP => Adenosyl cobinamide phosphate + ADP + proton  (cytosol)
   Genes: UW5_RS0111175 or (WP_000951859.1 or UW5_RS0114085)
   MetaNetX MNXR81559

3. Adenosyl cobinamide phosphate guanyltransferase, EC 2.7.1.156
   Adenosyl cobinamide phosphate + GTP + proton => Adenosine-GDP-cobinamide + Diphosphate  (cytosol)
   Genes: 1163386.3.1947_35.peg
   MetaNetX MNXR356

4. Adenosylcobalamin 5-phosphate synthase, EC 3.1.3.73
   Adenosine-GDP-cobinamide + N1-(alpha-D-ribosyl)-5,6-dimethylbenzimidazole => Adenosylcobalamin + GMP + proton  (cytosol)
   Genes: 1163386.3.1946_37.peg
   MetaNetX MNXR81563

5. cob(I)alamin adenosyltransferase, EC 2.5.1.17
   ATP + Cob(I)alamin + proton <=> Adenosylcobalamin + triphosphate(5-)  (cytosol)
   MetaNetX MNXR81874

6. Cobinamide adenyltransferase, EC 2.5.1.17
   ATP + Cobinamide + proton <=> Adenosyl cobinamide + triphosphate(5-)  (cytosol)
   Genes: UW5_RS0107455
   MetaNetX MNXR81868

7. Adenosyl cobinamide kinase (GTP), EC 2.7.1.156
   Adenosyl cobinamide + GTP => Adenosyl cobinamide phosphate + GDP + proton  (cytosol)
   Genes: UW5_RS0111175 or (WP_000951859.1 or UW5_RS0114085)
   MetaNetX MNXR85460

8. adenosylcobinamide-phosphate synthase, EC 6.3.1.10
   adenosyl-cobyric acid + D-1-Aminopropan-2-ol O-phosphate + ATP => Adenosyl cobinamide phosphate + ADP + proton + hydrogenphosphate  (cytosol)
   Genes: 1163386.3.4745.peg
   MetaNetX MNXR469

9. precorrin-4 C11-methyltransferase, EC 2.1.1.133
   S-Adenosyl-L-methionine + cobalt-precorrin 4 => S-Adenosyl-L-homocysteine + cobalt-precorrin 5 + proton  (cytosol)
   MetaNetX MNXR68568

10. S adenosyl L methionine precorrin 1 C methyltransferase
   S-Adenosyl-L-methionine + Precorrin 1 <=> S-Adenosyl-L-homocysteine + dihydrosirohydrochlorin  (cytosol)
   Genes: UW5_RS0115125
   MetaNetX MNXR6043

11. S adenosyl L methionine uroporphyrinogen III C methyltransferase
   S-Adenosyl-L-methionine + Uroporphyrinogen III <=> S-Adenosyl-L-homocysteine + proton + Precorrin 1  (cytosol)
   Genes: UW5_RS0115125
   MetaNetX MNXR5475

12. sirohydrochlorin dehydrogenase (NAD), EC 1.3.1.76, 2.1.1.107
   dihydrosirohydrochlorin + Nicotinamide adenine dinucleotide => proton + Nicotinamide adenine dinucleotide - reduced + sirohydrochlorin  (cytosol)
   Genes: 1163386.3.2740_1_2.peg or 1163386.3.2740_1_2.peg
   MetaNetX MNXR69898

13. sirohydrochlorin ferrochelatase, EC 2.1.1.107, 1.3.1.76, 4.99.1.4
   Fe2+ + sirohydrochlorin => 3 proton + Siroheme  (cytosol)
   Genes: UW5_RS0115125
   MetaNetX MNXR69900

14. precorrin-5 C1-methyltransferase, EC 2.1.1.-
   S-Adenosyl-L-methionine + cobalt-precorrin 5 + Water => Acetaldehyde + S-Adenosyl-L-homocysteine + cobalt-precorrin 6 + proton  (cytosol)
   MetaNetX MNXR68569

15. Oxygen Independent coproporphyrinogen-III oxidase, EC 1.3.99.22
   2 S-Adenosyl-L-methionine + Coproporphyrinogen III => 2 Carbon dioxide + 2 5-Deoxyadenosine + 2 L-methionine + Protoporphyrinogen IX  (cytosol)
   Genes: UW5_RS0117835
   MetaNetX MNXR1273

16. protoporphyrinogen oxidase (anaerobic), EC 1.3.3.4
   3 Fumarate + Protoporphyrinogen IX => Protoporphyrin + 3 Succinate  (cytosol)
   Genes: UW5_RS0117775
   MetaNetX MNXR69778

17. cob(II)yrinic acid a,c-diamide reductase, EC 1.16.8.1
   2 Cob(II)yrinate a,c diamide + Nicotinamide adenine dinucleotide - reduced => 2 Cob(I)yrinate a,c diamide + proton + Nicotinamide adenine dinucleotide  (cytosol)
   MetaNetX MNXR71302

18. cob(I)yrinic acid a,c-diamide adenosyltransferase, EC 2.5.1.17
   ATP + Cob(I)yrinate a,c diamide + proton => Adenosyl cobyrinate diamide + triphosphate(5-)  (cytosol)
   Genes: 1163386.3.1199_31.peg
   MetaNetX MNXR82082

19. L threonine kinase, EC 2.7.1.177
   ATP + L-threonine => ADP + proton + L-Threonine O-3-phosphate  (cytosol)
   MetaNetX MNXR27465

20. alpha-ribazole 5-phosphate phosphatase, EC 3.1.3.-
   N1-(5-Phospho-alpha-D-ribosyl)-5,6-dimethylbenzimidazole + Water => hydrogenphosphate + N1-(alpha-D-ribosyl)-5,6-dimethylbenzimidazole  (cytosol)
   Genes: UW5_RS0118745
   MetaNetX MNXR4671

Genes: 1163386.3.1947_35.peg, 1163386.3.4745.peg, UW5_RS0111175, WP_000951859.1, UW5_RS0114085, 1163386.3.1946_37.peg, UW5_RS0107455, UW5_RS0117835, 1163386.3.1199_31.peg, UW5_RS0115125, UW5_RS0117775, UW5_RS0118745, 1163386.3.2740_1_2.peg